# Metabolic pathways - Scheffersomyces stipitis (part 1 of 8)
KEGG pathway pic01100
Organism: Scheffersomyces stipitis (Eukaryotes > Fungi > Ascomycetes > Pichiomycetes)
Genes are placed on KEGG's reference pathway by orthology. The organism may not use every step.
Class: Pathway map

## Fatty acid biosynthesis, elongation (module M00083, complete in this genome)
(1) Acetyl-[acyl-carrier protein] + Malonyl-[acyl-carrier protein] <=> Acetoacetyl-[acp]. Acetyl-[acyl-carrier protein] + Malonyl-[acyl-carrier protein] <=> Acetoacetyl-[acp] + CO2 + Acyl-carrier protein (R04355, EC 2.3.1.179, 2.3.1.86). Catalysed by fatty acid synthase subunit alpha, fungi type: FAS2 (PICST_80966); 3-oxoacyl-[acyl-carrier-protein] synthase II: CEM1 (PICST_64208).
(2) Acetoacetyl-[acp] <=> (3R)-3-Hydroxybutanoyl-[acyl-carrier protein]. (3R)-3-Hydroxybutanoyl-[acyl-carrier protein] + NADP+ <=> Acetoacetyl-[acp] + NADPH + H+ (R04533, EC 1.1.1.100, 2.3.1.86). Catalysed by 3-oxoacyl-[acyl-carrier protein] reductase: OAR1 (PICST_49034); fatty acid synthase subunit alpha, fungi type: FAS2.
(3) (3R)-3-Hydroxybutanoyl-[acyl-carrier protein] <=> But-2-enoyl-[acyl-carrier protein]. (3R)-3-Hydroxybutanoyl-[acyl-carrier protein] <=> But-2-enoyl-[acyl-carrier protein] + H2O (R04428, EC 2.3.1.86, 4.2.1.-). Catalysed by fatty acid synthase subunit beta, fungi type: FAS1 (PICST_85125); 3-hydroxyacyl-thioester dehydratase, fungi type: PICST_58974.
(4) But-2-enoyl-[acyl-carrier protein] <=> Butyryl-[acp]. Butyryl-[acp] + NADP+ <=> But-2-enoyl-[acyl-carrier protein] + NADPH + H+ (R04430, EC 2.3.1.86, 1.3.1.-). Catalysed by fatty acid synthase subunit beta, fungi type: FAS1; mitochondrial enoyl-[acyl-carrier protein] reductase / trans-2-enoyl-CoA reductase: ETR2 (PICST_34892), ETR1 (PICST_53084).
(5) Butyryl-[acp] + Malonyl-[acyl-carrier protein] <=> 3-Oxohexanoyl-[acp]. Butyryl-[acp] + Malonyl-[acyl-carrier protein] <=> 3-Oxohexanoyl-[acp] + CO2 + Acyl-carrier protein (R04952, EC 2.3.1.179, 2.3.1.86). Catalysed by fatty acid synthase subunit alpha, fungi type: FAS2; 3-oxoacyl-[acyl-carrier-protein] synthase II: CEM1.
(6) 3-Oxohexanoyl-[acp] <=> (3R)-3-Hydroxyhexanoyl-[acyl-carrier protein]. (3R)-3-Hydroxyhexanoyl-[acyl-carrier protein] + NADP+ <=> 3-Oxohexanoyl-[acp] + NADPH + H+ (R04953, EC 1.1.1.100, 2.3.1.86). Catalysed by 3-oxoacyl-[acyl-carrier protein] reductase: OAR1; fatty acid synthase subunit alpha, fungi type: FAS2.
(7) (3R)-3-Hydroxyhexanoyl-[acyl-carrier protein] <=> trans-Hex-2-enoyl-[acp]. (3R)-3-Hydroxyhexanoyl-[acyl-carrier protein] <=> trans-Hex-2-enoyl-[acp] + H2O (R04954, EC 2.3.1.86, 4.2.1.-). Catalysed by fatty acid synthase subunit beta, fungi type: FAS1; 3-hydroxyacyl-thioester dehydratase, fungi type: PICST_58974.
(8) trans-Hex-2-enoyl-[acp] <=> Hexanoyl-[acp]. Hexanoyl-[acp] + NADP+ <=> trans-Hex-2-enoyl-[acp] + NADPH + H+ (R04956, EC 2.3.1.86, 1.3.1.-). Catalysed by fatty acid synthase subunit beta, fungi type: FAS1; mitochondrial enoyl-[acyl-carrier protein] reductase / trans-2-enoyl-CoA reductase: ETR2, ETR1.
(9) Hexanoyl-[acp] + Malonyl-[acyl-carrier protein] <=> 3-Oxooctanoyl-[acp]. Hexanoyl-[acp] + Malonyl-[acyl-carrier protein] <=> 3-Oxooctanoyl-[acp] + CO2 + Acyl-carrier protein (R04957, EC 2.3.1.179, 2.3.1.86). Catalysed by fatty acid synthase subunit alpha, fungi type: FAS2; 3-oxoacyl-[acyl-carrier-protein] synthase II: CEM1.
(10) 3-Oxooctanoyl-[acp] <=> (3R)-3-Hydroxyoctanoyl-[acyl-carrier protein]. (3R)-3-Hydroxyoctanoyl-[acyl-carrier protein] + NADP+ <=> 3-Oxooctanoyl-[acp] + NADPH + H+ (R04536, EC 1.1.1.100, 2.3.1.86). Catalysed by 3-oxoacyl-[acyl-carrier protein] reductase: OAR1; fatty acid synthase subunit alpha, fungi type: FAS2.
(11) (3R)-3-Hydroxyoctanoyl-[acyl-carrier protein] <=> trans-Oct-2-enoyl-[acp]. (3R)-3-Hydroxyoctanoyl-[acyl-carrier protein] <=> trans-Oct-2-enoyl-[acp] + H2O (R04537, EC 2.3.1.86, 4.2.1.-). Catalysed by fatty acid synthase subunit beta, fungi type: FAS1; 3-hydroxyacyl-thioester dehydratase, fungi type: PICST_58974.
(12) trans-Oct-2-enoyl-[acp] <=> Octanoyl-[acp]. Octanoyl-[acp] + NADP+ <=> trans-Oct-2-enoyl-[acp] + NADPH + H+ (R04959, EC 2.3.1.86, 1.3.1.-). Catalysed by fatty acid synthase subunit beta, fungi type: FAS1; mitochondrial enoyl-[acyl-carrier protein] reductase / trans-2-enoyl-CoA reductase: ETR2, ETR1.
(13) Octanoyl-[acp] + Malonyl-[acyl-carrier protein] <=> 3-Oxodecanoyl-[acp]. Octanoyl-[acp] + Malonyl-[acyl-carrier protein] <=> 3-Oxodecanoyl-[acp] + CO2 + Acyl-carrier protein (R04960, EC 2.3.1.179, 2.3.1.86). Catalysed by fatty acid synthase subunit alpha, fungi type: FAS2; 3-oxoacyl-[acyl-carrier-protein] synthase II: CEM1.
(14) 3-Oxodecanoyl-[acp] <=> (3R)-3-Hydroxydecanoyl-[acyl-carrier protein]. (3R)-3-Hydroxydecanoyl-[acyl-carrier protein] + NADP+ <=> 3-Oxodecanoyl-[acp] + NADPH (R04534, EC 1.1.1.100, 2.3.1.86). Catalysed by 3-oxoacyl-[acyl-carrier protein] reductase: OAR1; fatty acid synthase subunit alpha, fungi type: FAS2.
(15) (3R)-3-Hydroxydecanoyl-[acyl-carrier protein] <=> trans-Dec-2-enoyl-[acp]. (3R)-3-Hydroxydecanoyl-[acyl-carrier protein] <=> trans-Dec-2-enoyl-[acp] + H2O (R04535, EC 2.3.1.86, 4.2.1.-). Catalysed by fatty acid synthase subunit beta, fungi type: FAS1; 3-hydroxyacyl-thioester dehydratase, fungi type: PICST_58974.
(16) trans-Dec-2-enoyl-[acp] <=> Decanoyl-[acp]. Decanoyl-[acp] + NADP+ <=> trans-Dec-2-enoyl-[acp] + NADPH + H+ (R04962, EC 2.3.1.86, 1.3.1.-). Catalysed by fatty acid synthase subunit beta, fungi type: FAS1; mitochondrial enoyl-[acyl-carrier protein] reductase / trans-2-enoyl-CoA reductase: ETR2, ETR1.
(17) Decanoyl-[acp] + Malonyl-[acyl-carrier protein] <=> 3-Oxododecanoyl-[acp]. Decanoyl-[acp] + Malonyl-[acyl-carrier protein] <=> 3-Oxododecanoyl-[acp] + CO2 + Acyl-carrier protein (R04963, EC 2.3.1.179, 2.3.1.86). Catalysed by fatty acid synthase subunit alpha, fungi type: FAS2; 3-oxoacyl-[acyl-carrier-protein] synthase II: CEM1.
(18) 3-Oxododecanoyl-[acp] <=> (3R)-3-Hydroxydodecanoyl-[acyl-carrier protein]. (3R)-3-Hydroxydodecanoyl-[acyl-carrier protein] + NADP+ <=> 3-Oxododecanoyl-[acp] + NADPH + H+ (R04964, EC 1.1.1.100, 2.3.1.86). Catalysed by 3-oxoacyl-[acyl-carrier protein] reductase: OAR1; fatty acid synthase subunit alpha, fungi type: FAS2.
(19) (3R)-3-Hydroxydodecanoyl-[acyl-carrier protein] <=> trans-Dodec-2-enoyl-[acp]. (3R)-3-Hydroxydodecanoyl-[acyl-carrier protein] <=> trans-Dodec-2-enoyl-[acp] + H2O (R04965, EC 2.3.1.86, 4.2.1.-). Catalysed by fatty acid synthase subunit beta, fungi type: FAS1; 3-hydroxyacyl-thioester dehydratase, fungi type: PICST_58974.
(20) trans-Dodec-2-enoyl-[acp] <=> Dodecanoyl-[acyl-carrier protein]. Dodecanoyl-[acyl-carrier protein] + NADP+ <=> trans-Dodec-2-enoyl-[acp] + NADPH + H+ (R04725, EC 2.3.1.86, 1.3.1.-). Catalysed by fatty acid synthase subunit beta, fungi type: FAS1; mitochondrial enoyl-[acyl-carrier protein] reductase / trans-2-enoyl-CoA reductase: ETR2, ETR1.
(21) Dodecanoyl-[acyl-carrier protein] + Malonyl-[acyl-carrier protein] <=> 3-Oxotetradecanoyl-[acp]. Dodecanoyl-[acyl-carrier protein] + Malonyl-[acyl-carrier protein] <=> 3-Oxotetradecanoyl-[acp] + CO2 + Acyl-carrier protein (R04726, EC 2.3.1.179, 2.3.1.86). Catalysed by fatty acid synthase subunit alpha, fungi type: FAS2; 3-oxoacyl-[acyl-carrier-protein] synthase II: CEM1.
(22) 3-Oxotetradecanoyl-[acp] <=> (3R)-3-Hydroxytetradecanoyl-[acyl-carrier protein]. (3R)-3-Hydroxytetradecanoyl-[acyl-carrier protein] + NADP+ <=> 3-Oxotetradecanoyl-[acp] + NADPH + H+ (R04566, EC 1.1.1.100, 2.3.1.86). Catalysed by 3-oxoacyl-[acyl-carrier protein] reductase: OAR1; fatty acid synthase subunit alpha, fungi type: FAS2.
(23) (3R)-3-Hydroxytetradecanoyl-[acyl-carrier protein] <=> trans-Tetradec-2-enoyl-[acp]. (3R)-3-Hydroxytetradecanoyl-[acyl-carrier protein] <=> trans-Tetradec-2-enoyl-[acp] + H2O (R04568, EC 2.3.1.86, 4.2.1.-). Catalysed by fatty acid synthase subunit beta, fungi type: FAS1; 3-hydroxyacyl-thioester dehydratase, fungi type: PICST_58974.
(24) trans-Tetradec-2-enoyl-[acp] <=> Tetradecanoyl-[acp]. Tetradecanoyl-[acp] + NADP+ <=> trans-Tetradec-2-enoyl-[acp] + NADPH + H+ (R04967, EC 2.3.1.86, 1.3.1.-). Catalysed by fatty acid synthase subunit beta, fungi type: FAS1; mitochondrial enoyl-[acyl-carrier protein] reductase / trans-2-enoyl-CoA reductase: ETR2, ETR1.
(25) Tetradecanoyl-[acp] + Malonyl-[acyl-carrier protein] <=> 3-Oxohexadecanoyl-[acp]. Tetradecanoyl-[acp] + Malonyl-[acyl-carrier protein] <=> 3-Oxohexadecanoyl-[acp] + CO2 + Acyl-carrier protein (R04968, EC 2.3.1.179, 2.3.1.86). Catalysed by fatty acid synthase subunit alpha, fungi type: FAS2; 3-oxoacyl-[acyl-carrier-protein] synthase II: CEM1.
(26) 3-Oxohexadecanoyl-[acp] <=> (3R)-3-Hydroxypalmitoyl-[acyl-carrier protein]. (3R)-3-Hydroxypalmitoyl-[acyl-carrier protein] + NADP+ <=> 3-Oxohexadecanoyl-[acp] + NADPH + H+ (R04543, EC 1.1.1.100, 2.3.1.86). Catalysed by 3-oxoacyl-[acyl-carrier protein] reductase: OAR1; fatty acid synthase subunit alpha, fungi type: FAS2.
(27) (3R)-3-Hydroxypalmitoyl-[acyl-carrier protein] <=> trans-Hexadec-2-enoyl-[acp]. (3R)-3-Hydroxypalmitoyl-[acyl-carrier protein] <=> trans-Hexadec-2-enoyl-[acp] + H2O (R04544, EC 2.3.1.86, 4.2.1.-). Catalysed by fatty acid synthase subunit beta, fungi type: FAS1; 3-hydroxyacyl-thioester dehydratase, fungi type: PICST_58974.
(28) trans-Hexadec-2-enoyl-[acp] <=> Hexadecanoyl-[acp]. Hexadecanoyl-[acp] + NADP+ <=> trans-Hexadec-2-enoyl-[acp] + NADPH + H+ (R04970, EC 2.3.1.86, 1.3.1.-). Catalysed by fatty acid synthase subunit beta, fungi type: FAS1; mitochondrial enoyl-[acyl-carrier protein] reductase / trans-2-enoyl-CoA reductase: ETR2, ETR1.

## Ergocalciferol biosynthesis, FPP => ergosterol/ergocalciferol (module M00102, complete in this genome)
(1) trans,trans-Farnesyl diphosphate <=> Presqualene diphosphate. 2 trans,trans-Farnesyl diphosphate <=> Diphosphate + Presqualene diphosphate (R00702, EC 2.5.1.21). Catalysed by farnesyl-diphosphate farnesyltransferase: ERG9 (PICST_83429).
(2) Presqualene diphosphate <=> Squalene. Presqualene diphosphate + NADPH + H+ <=> Diphosphate + Squalene + NADP+ (R02872, EC 2.5.1.21). Catalysed by farnesyl-diphosphate farnesyltransferase: ERG9.
(3) Squalene <=> (S)-2,3-Epoxysqualene. Squalene + Oxygen + [Reduced NADPH---hemoprotein reductase] <=> (S)-2,3-Epoxysqualene + [Oxidized NADPH---hemoprotein reductase] + H2O (R02874, EC 1.14.14.17). Catalysed by squalene monooxygenase: ERG1 (PICST_75910).
(4) (S)-2,3-Epoxysqualene <=> Lanosterol (R03199, EC 5.4.99.7). Catalysed by lanosterol synthase: ERG7 (PICST_77382).
(5) Lanosterol <=> 4,4-Dimethyl-5alpha-cholesta-8,14,24-trien-3beta-ol. Lanosterol + 3 [Reduced NADPH---hemoprotein reductase] + 3 Oxygen <=> 4,4-Dimethyl-5alpha-cholesta-8,14,24-trien-3beta-ol + Formate + 3 [Oxidized NADPH---hemoprotein reductase] + 4 H2O (R05640, EC 1.14.14.154). Catalysed by sterol 14alpha-demethylase: CP51 (PICST_63421).
(6) 4,4-Dimethyl-5alpha-cholesta-8,14,24-trien-3beta-ol <=> 14-Demethyllanosterol. 14-Demethyllanosterol + NADP+ <=> 4,4-Dimethyl-5alpha-cholesta-8,14,24-trien-3beta-ol + NADPH + H+ (R05639, EC 1.3.1.70). Catalysed by Delta14-sterol reductase: PICST_36016.
(7) 14-Demethyllanosterol <=> 4alpha-Methylzymosterol-4-carboxylate. 14-Demethyllanosterol + 6 Ferrocytochrome b5 + 3 Oxygen + 6 H+ <=> 4alpha-Methylzymosterol-4-carboxylate + 6 Ferricytochrome b5 + 4 H2O (R07509, EC 1.14.18.9). Catalysed by methylsterol monooxygenase: ERG25 (PICST_74706), PICST_78360.
(8) 4alpha-Methylzymosterol-4-carboxylate <=> 3-Keto-4-methylzymosterol. 4alpha-Methylzymosterol-4-carboxylate + NADP+ <=> 3-Keto-4-methylzymosterol + NADPH + H+ + CO2 (R07494, EC 1.1.1.170). Catalysed by sterol-4alpha-carboxylate 3-dehydrogenase (decarboxylating): ERG26 (PICST_71224).
(9) 3-Keto-4-methylzymosterol <=> 4alpha-Methylzymosterol. 3-Keto-4-methylzymosterol + NADPH + H+ <=> 4alpha-Methylzymosterol + NADP+ (R07495, EC 1.1.1.270). Catalysed by 3-keto steroid reductase: ERG27 (PICST_61325).
(10) 4alpha-Methylzymosterol <=> 4alpha-Carboxy-5alpha-cholesta-8,24-dien-3beta-ol. 4alpha-Methylzymosterol + 6 Ferrocytochrome b5 + 3 Oxygen + 6 H+ <=> 4alpha-Carboxy-5alpha-cholesta-8,24-dien-3beta-ol + 6 Ferricytochrome b5 + 4 H2O (R12403, EC 1.14.18.9). Catalysed by methylsterol monooxygenase: ERG25, PICST_78360.
(11) 4alpha-Carboxy-5alpha-cholesta-8,24-dien-3beta-ol <=> Zymosterone. 4alpha-Carboxy-5alpha-cholesta-8,24-dien-3beta-ol + NADP+ <=> Zymosterone + NADPH + H+ + CO2 (R12404, EC 1.1.1.170). Catalysed by sterol-4alpha-carboxylate 3-dehydrogenase (decarboxylating): ERG26.
(12) Zymosterone <=> Zymosterol. Zymosterone + NADPH + H+ <=> Zymosterol + NADP+ (R12405, EC 1.1.1.270). Catalysed by 3-keto steroid reductase: ERG27.
(13) Zymosterol <=> Fecosterol. S-Adenosyl-L-methionine + Zymosterol <=> S-Adenosyl-L-homocysteine + Fecosterol (R04427, EC 2.1.1.41). Catalysed by sterol 24-C-methyltransferase: PICST_80971.
(14) Fecosterol <=> Episterol (R07497). Catalysed by C-8 sterol isomerase: ERG2 (PICST_73274).
(15) Episterol <=> 5-Dehydroepisterol. Episterol + 2 Ferrocytochrome b5 + Oxygen + 2 H+ <=> 5-Dehydroepisterol + 2 Ferricytochrome b5 + 2 H2O (R07491, EC 1.14.19.20). Catalysed by Delta7-sterol 5-desaturase: ERG3 (PICST_28450).
(16) 5-Dehydroepisterol <=> Ergosta-5,7,22,24(28)-tetraen-3beta-ol. 5-Dehydroepisterol + NADPH + H+ + Oxygen <=> Ergosta-5,7,22,24(28)-tetraen-3beta-ol + NADP+ + 2 H2O (R07506, EC 1.14.19.41). Catalysed by sterol 22-desaturase: ERG5 (PICST_73043).
(17) Ergosta-5,7,22,24(28)-tetraen-3beta-ol <=> Ergosterol. Ergosterol + NADP+ <=> Ergosta-5,7,22,24(28)-tetraen-3beta-ol + NADPH + H+ (R05641, EC 1.3.1.71). Catalysed by Delta24(24(1))-sterol reductase: PICST_29811.
(18) Ergosterol <=> Vitamin D2. Ergosterol + hn <=> Vitamin D2 (R03677). Non-enzymatic.

## N-glycan precursor biosynthesis (module M00055, complete in this genome)
(1) Dolichyl phosphate <=> N-Acetyl-D-glucosaminyldiphosphodolichol. UDP-N-acetyl-alpha-D-glucosamine + Dolichyl phosphate <=> UMP + N-Acetyl-D-glucosaminyldiphosphodolichol (R05969, EC 2.7.8.15). Catalysed by UDP-N-acetylglucosamine--dolichyl-phosphate N-acetylglucosaminephosphotransferase: ALG7 (PICST_36364).
(2) N-Acetyl-D-glucosaminyldiphosphodolichol <=> N,N'-Chitobiosyldiphosphodolichol. UDP-N-acetyl-D-glucosamine + N-Acetyl-D-glucosaminyldiphosphodolichol <=> UDP + N,N'-Chitobiosyldiphosphodolichol (R05970, EC 2.4.1.141). Catalysed by beta-1,4-N-acetylglucosaminyltransferase: ALG13 (PICST_61591); beta-1,4-N-acetylglucosaminyltransferase: PICST_32391.
(3) N,N'-Chitobiosyldiphosphodolichol <=> (GlcNAc)2 (Man)1 (PP-Dol)1. GDP-D-mannose + N,N'-Chitobiosyldiphosphodolichol <=> GDP + G00003 (R05972, EC 2.4.1.142). Catalysed by beta-1,4-mannosyltransferase: ALG1 (PICST_39314).
(4) (GlcNAc)2 (Man)1 (PP-Dol)1 <=> (GlcNAc)2 (Man)2 (PP-Dol)1. GDP-D-mannose + G00003 <=> GDP + G00004 (R05973, EC 2.4.1.132). Catalysed by alpha-1,3/alpha-1,6-mannosyltransferase: ALG2 (PICST_89290).
(5) (GlcNAc)2 (Man)2 (PP-Dol)1 <=> (GlcNAc)2 (Man)3 (PP-Dol)1. GDP-D-mannose + G00004 <=> GDP + G00005 (R06238, EC 2.4.1.257). Catalysed by alpha-1,3/alpha-1,6-mannosyltransferase: ALG2.
(6) (GlcNAc)2 (Man)3 (PP-Dol)1 <=> (GlcNAc)2 (Man)4 (PP-Dol)1. G00005 + GDP-D-mannose <=> G10526 + GDP (R06127, EC 2.4.1.131). Catalysed by alpha-1,2-mannosyltransferase: ALG11 (PICST_83561).
(7) (GlcNAc)2 (Man)4 (PP-Dol)1 <=> (GlcNAc)2 (Man)5 (PP-Dol)1. G10526 + GDP-D-mannose <=> G00006 + GDP (R06128, EC 2.4.1.131). Catalysed by alpha-1,2-mannosyltransferase: ALG11.
(8) (GlcNAc)2 (Man)5 (PP-Dol)1 <=> (GlcNAc)2 (Man)6 (PP-Dol)1. Dolichyl phosphate D-mannose + G00006 <=> Dolichyl phosphate + G10595 (R06258, EC 2.4.1.258). Catalysed by alpha-1,3-mannosyltransferase: RHK1 (PICST_58095).
(9) (GlcNAc)2 (Man)6 (PP-Dol)1 <=> (GlcNAc)2 (Man)7 (PP-Dol)1. Dolichyl phosphate D-mannose + G10595 <=> Dolichyl phosphate + G10596 (R06259, EC 2.4.1.259). Catalysed by alpha-1,2-mannosyltransferase: ALG9 (PICST_54322).
(10) (GlcNAc)2 (Man)7 (PP-Dol)1 <=> (GlcNAc)2 (Man)8 (PP-Dol)1. Dolichyl phosphate D-mannose + G10596 <=> Dolichyl phosphate + G10597 (R06260, EC 2.4.1.260). Catalysed by alpha-1,6-mannosyltransferase: ECM39 (PICST_31100).
(11) (GlcNAc)2 (Man)8 (PP-Dol)1 <=> (GlcNAc)2 (Man)9 (PP-Dol)1. Dolichyl phosphate D-mannose + G10597 <=> Dolichyl phosphate + G00007 (R06261, EC 2.4.1.261). Catalysed by alpha-1,2-mannosyltransferase: ALG9.
(12) From the substrate of step 1: Dolichyl phosphate <=> Dolichyl beta-D-glucosyl phosphate. UDP-glucose + Dolichyl phosphate <=> UDP + Dolichyl beta-D-glucosyl phosphate (R01005, EC 2.4.1.117). Catalysed by dolichyl-phosphate beta-glucosyltransferase: ALG5 (PICST_57548).
(13) Dolichyl beta-D-glucosyl phosphate + (GlcNAc)2 (Man)9 (PP-Dol)1 <=> (Glc)1 (GlcNAc)2 (Man)9 (PP-Dol)1. Dolichyl D-glucosyl phosphate + G00007 <=> Dolichyl phosphate + G10598 (R06262, EC 2.4.1.267). Catalysed by alpha-1,3-glucosyltransferase: ALG6 (PICST_29880).
(14) (Glc)1 (GlcNAc)2 (Man)9 (PP-Dol)1 <=> (Glc)2 (GlcNAc)2 (Man)9 (PP-Dol)1. Dolichyl D-glucosyl phosphate + G10598 <=> Dolichyl phosphate + G10599 (R06263, EC 2.4.1.265). Catalysed by alpha-1,3-glucosyltransferase: PICST_53938.
(15) (Glc)2 (GlcNAc)2 (Man)9 (PP-Dol)1 <=> (Glc)3 (GlcNAc)2 (Man)9 (PP-Dol)1. Dolichyl D-glucosyl phosphate + G10599 <=> Dolichyl phosphate + G00008 (R06264, EC 2.4.1.256). Catalysed by alpha-1,2-glucosyltransferase: DIE2 (PICST_43096).

## Citrate cycle (TCA cycle, Krebs cycle) (module M00009, complete in this genome)
(1) Acetyl-CoA + Oxaloacetate <=> Citrate. Citrate + CoA <=> Acetyl-CoA + H2O + Oxaloacetate (R00351, EC 2.3.3.1). Catalysed by citrate synthase: CIT1 (PICST_85554).
(2) Citrate <=> Isocitrate. Citrate <=> cis-Aconitate + H2O (R01325, EC 4.2.1.3). Catalysed by aconitate hydratase: ACO1 (PICST_85181), ACO2 (PICST_90724). Then: Isocitrate <=> cis-Aconitate + H2O (R01900, EC 4.2.1.3). Catalysed by aconitate hydratase: ACO1, ACO2. Alternatively: Citrate <=> Isocitrate (R01324, EC 4.2.1.3). Catalysed by aconitate hydratase: ACO1, ACO2.
(3) Isocitrate <=> 2-Oxoglutarate. Isocitrate + NADP+ <=> Oxalosuccinate + NADPH + H+ (R01899, EC 1.1.1.42). Catalysed by isocitrate dehydrogenase: IDP2 (PICST_43870), IDP1 (PICST_72104). Then: Oxalosuccinate <=> 2-Oxoglutarate + CO2 (R00268, EC 1.1.1.42). Catalysed by isocitrate dehydrogenase: IDP2, IDP1. Alternatively: Isocitrate + NADP+ <=> 2-Oxoglutarate + CO2 + NADPH + H+ (R00267, EC 1.1.1.42). Catalysed by isocitrate dehydrogenase: IDP2, IDP1. Alternatively: Isocitrate + NAD+ <=> 2-Oxoglutarate + CO2 + NADH + H+ (R00709, EC 1.1.1.41). Catalysed by isocitrate dehydrogenase (NAD+): IDH2 (PICST_42313), IDH1 (PICST_91057).
(4) 2-Oxoglutarate + Enzyme N6-(lipoyl)lysine => [Dihydrolipoyllysine-residue succinyltransferase] S-succinyldihydrolipoyllysine. 2-Oxoglutarate + Thiamin diphosphate <=> 3-Carboxy-1-hydroxypropyl-ThPP + CO2 (R00621, EC 1.2.4.2). Catalysed by 2-oxoglutarate dehydrogenase E1 component: KGD1 (PICST_79721). Then: 3-Carboxy-1-hydroxypropyl-ThPP + Enzyme N6-(lipoyl)lysine <=> [Dihydrolipoyllysine-residue succinyltransferase] S-succinyldihydrolipoyllysine + Thiamin diphosphate (R03316, EC 1.2.4.2). Catalysed by 2-oxoglutarate dehydrogenase E1 component: KGD1. Alternatively: 2-Oxoglutarate + Enzyme N6-(lipoyl)lysine <=> [Dihydrolipoyllysine-residue succinyltransferase] S-succinyldihydrolipoyllysine + CO2 (R01700, EC 1.2.4.2). Catalysed by 2-oxoglutarate dehydrogenase E1 component: KGD1.
(5) [Dihydrolipoyllysine-residue succinyltransferase] S-succinyldihydrolipoyllysine => Succinyl-CoA + Enzyme N6-(dihydrolipoyl)lysine. Succinyl-CoA + Enzyme N6-(dihydrolipoyl)lysine <=> CoA + [Dihydrolipoyllysine-residue succinyltransferase] S-succinyldihydrolipoyllysine (R02570, EC 2.3.1.61). Catalysed by 2-oxoglutarate dehydrogenase E2 component (dihydrolipoamide succinyltransferase): KGD2 (PICST_68297).
(6) Enzyme N6-(dihydrolipoyl)lysine <=> Enzyme N6-(lipoyl)lysine. Enzyme N6-(dihydrolipoyl)lysine + NAD+ <=> Enzyme N6-(lipoyl)lysine + NADH + H+ (R07618, EC 1.8.1.4). Catalysed by dihydrolipoyl dehydrogenase: LPD1 (PICST_36951).
(7) Succinyl-CoA <=> Succinate. GTP + Succinate + CoA <=> GDP + Orthophosphate + Succinyl-CoA (R00432, EC 6.2.1.4). Catalysed by succinyl-CoA synthetase alpha subunit: LSC1 (PICST_69303); succinyl-CoA synthetase beta subunit: LSC2 (PICST_66961). Alternatively: ITP + Succinate + CoA <=> IDP + Orthophosphate + Succinyl-CoA (R00727, EC 6.2.1.4). Catalysed by succinyl-CoA synthetase alpha subunit: LSC1; succinyl-CoA synthetase beta subunit: LSC2.
(8) Succinate <=> Fumarate. Quinone + Succinate <=> Hydroquinone + Fumarate (R02164, EC 1.3.5.1). Catalysed by succinate dehydrogenase (ubiquinone) flavoprotein subunit: SDH1 (PICST_66251); succinate dehydrogenase (ubiquinone) iron-sulfur subunit: SDH2 (PICST_50416); succinate dehydrogenase (ubiquinone) cytochrome b560 subunit: SDH6 (PICST_35527); succinate dehydrogenase (ubiquinone) membrane anchor subunit: SDH5 (PICST_35330), SDH4 (PICST_90476).
(9) Fumarate <=> (S)-Malate. (S)-Malate <=> Fumarate + H2O (R01082, EC 4.2.1.2). Catalysed by fumarate hydratase, class II: FUM2 (PICST_74587), FUM1 (PICST_85745).
(10) (S)-Malate <=> Oxaloacetate. (S)-Malate + NAD+ <=> Oxaloacetate + NADH + H+ (R00342, EC 1.1.1.37). Catalysed by malate dehydrogenase: MDHM (PICST_40132), MDH1 (PICST_66451), MDH2 (PICST_78343).

## Pentose phosphate pathway (Pentose phosphate cycle) (module M00004, complete in this genome)
(1) beta-D-Glucose 6-phosphate <=> D-Glucono-1,5-lactone 6-phosphate. beta-D-Glucose 6-phosphate + NADP+ <=> D-Glucono-1,5-lactone 6-phosphate + NADPH + H+ (R02736, EC 1.1.1.363, 1.1.1.49). Catalysed by glucose-6-phosphate 1-dehydrogenase: ZWF1 (PICST_85065). Alternatively: beta-D-Glucose 6-phosphate + NAD+ <=> D-Glucono-1,5-lactone 6-phosphate + NADH + H+ (R10907, EC 1.1.1.363). Catalysed by glucose-6-phosphate 1-dehydrogenase: ZWF1.
(2) D-Glucono-1,5-lactone 6-phosphate <=> 6-Phospho-D-gluconate. D-Glucono-1,5-lactone 6-phosphate + H2O <=> 6-Phospho-D-gluconate (R02035, EC 3.1.1.31). Catalysed by 6-phosphogluconolactonase: SOL1 (PICST_60598), SOL2 (PICST_82104).
(3) 6-Phospho-D-gluconate <=> D-Ribulose 5-phosphate. 6-Phospho-D-gluconate + NADP+ <=> D-Ribulose 5-phosphate + CO2 + NADPH + H+ (R01528, EC 1.1.1.44). Catalysed by 6-phosphogluconate dehydrogenase: GND1 (PICST_69500). Alternatively: 6-Phospho-D-gluconate + NAD+ <=> D-Ribulose 5-phosphate + CO2 + NADH + H+ (R10221, EC 1.1.1.343). Catalysed by 6-phosphogluconate dehydrogenase: GND1.
(4) D-Ribulose 5-phosphate <=> D-Xylulose 5-phosphate (R01529, EC 5.1.3.1). Catalysed by ribulose-phosphate 3-epimerase: RPE1 (PICST_50761).
(5) From the product of step 3: D-Ribulose 5-phosphate <=> D-Ribose 5-phosphate. D-Ribose 5-phosphate <=> D-Ribulose 5-phosphate (R01056, EC 5.3.1.6). Catalysed by ribose 5-phosphate isomerase A: RKI1 (PICST_76151); ribose 5-phosphate isomerase B: RPI1 (PICST_57049).
(6) D-Ribose 5-phosphate + D-Xylulose 5-phosphate <=> Sedoheptulose 7-phosphate + D-Glyceraldehyde 3-phosphate. Sedoheptulose 7-phosphate + D-Glyceraldehyde 3-phosphate <=> D-Ribose 5-phosphate + D-Xylulose 5-phosphate (R01641, EC 2.2.1.1). Catalysed by transketolase: TKT1 (PICST_67105).
(7) Sedoheptulose 7-phosphate + D-Glyceraldehyde 3-phosphate <=> D-Erythrose 4-phosphate + D-Fructose 6-phosphate (R08575, EC 2.2.1.2). Catalysed by transaldolase: TAL1 (PICST_74289).
(8) D-Erythrose 4-phosphate + D-Xylulose 5-phosphate <=> D-Fructose 6-phosphate + D-Glyceraldehyde 3-phosphate. D-Fructose 6-phosphate + D-Glyceraldehyde 3-phosphate <=> D-Erythrose 4-phosphate + D-Xylulose 5-phosphate (R01067, EC 2.2.1.1). Catalysed by transketolase: TKT1.
(9) D-Fructose 6-phosphate <=> alpha-D-Glucose 6-phosphate. alpha-D-Glucose 6-phosphate <=> D-Fructose 6-phosphate (R13199, EC 5.3.1.9). Catalysed by glucose-6-phosphate isomerase: PGI1 (PICST_84923).
(10) alpha-D-Glucose 6-phosphate <=> beta-D-Glucose 6-phosphate (R02739, EC 5.1.3.15, 5.3.1.9). Catalysed by glucose-6-phosphate 1-epimerase: PICST_85423; glucose-6-phosphate isomerase: PGI1.

## Valine/isoleucine biosynthesis, pyruvate => valine / 2-oxobutanoate => isoleucine (module M00019, complete in this genome)
(1) Pyruvate <=> (S)-2-Acetolactate. (S)-2-Acetolactate + CO2 <=> 2 Pyruvate (R00226, EC 2.2.1.6). Catalysed by acetolactate synthase I/II/III large subunit: ILV2 (PICST_44973); acetolactate synthase I/III small subunit: ILV6 (PICST_80460).
(2) (S)-2-Acetolactate <=> 3-Hydroxy-3-methyl-2-oxobutanoic acid (R05071, EC 1.1.1.86). Catalysed by ketol-acid reductoisomerase: ILV5 (PICST_78299).
(3) 3-Hydroxy-3-methyl-2-oxobutanoic acid => (R)-2,3-Dihydroxy-3-methylbutanoate. (R)-2,3-Dihydroxy-3-methylbutanoate + NADP+ <=> 3-Hydroxy-3-methyl-2-oxobutanoic acid + NADPH + H+ (R04440, EC 1.1.1.86). Catalysed by ketol-acid reductoisomerase: ILV5.
* Alternative to steps 2-3: (S)-2-Acetolactate => (R)-2,3-Dihydroxy-3-methylbutanoate. (R)-2,3-Dihydroxy-3-methylbutanoate + NADP+ <=> (S)-2-Acetolactate + NADPH + H+ (R04439, EC 1.1.1.86). Catalysed by ketol-acid reductoisomerase: ILV5.
(4) (R)-2,3-Dihydroxy-3-methylbutanoate <=> 3-Methyl-2-oxobutanoic acid. (R)-2,3-Dihydroxy-3-methylbutanoate <=> 3-Methyl-2-oxobutanoic acid + H2O (R04441, EC 4.2.1.9). Catalysed by dihydroxy-acid dehydratase: ILV3 (PICST_75802).
(5) 3-Methyl-2-oxobutanoic acid <=> L-Valine. L-Valine + 2-Oxoglutarate <=> 3-Methyl-2-oxobutanoic acid + L-Glutamate (R01214, EC 2.6.1.42). Catalysed by branched-chain amino acid aminotransferase: PICST_34985, BAT2 (PICST_84005).
(6) New starting compound: 2-Oxobutanoate <=> (S)-2-Aceto-2-hydroxybutanoate. Pyruvate + 2-Oxobutanoate <=> (S)-2-Aceto-2-hydroxybutanoate + CO2 (R08648, EC 2.2.1.6). Catalysed by acetolactate synthase I/II/III large subunit: ILV2; acetolactate synthase I/III small subunit: ILV6.
(7) (S)-2-Aceto-2-hydroxybutanoate <=> (R)-3-Hydroxy-3-methyl-2-oxopentanoate (R05069, EC 1.1.1.86). Catalysed by ketol-acid reductoisomerase: ILV5.
(8) (R)-3-Hydroxy-3-methyl-2-oxopentanoate => (R)-2,3-Dihydroxy-3-methylpentanoate. (R)-2,3-Dihydroxy-3-methylpentanoate + NADP+ <=> (R)-3-Hydroxy-3-methyl-2-oxopentanoate + NADPH + H+ (R05068, EC 1.1.1.86). Catalysed by ketol-acid reductoisomerase: ILV5.
(9) (R)-2,3-Dihydroxy-3-methylpentanoate <=> (S)-3-Methyl-2-oxopentanoic acid. (R)-2,3-Dihydroxy-3-methylpentanoate <=> (S)-3-Methyl-2-oxopentanoic acid + H2O (R05070, EC 4.2.1.9). Catalysed by dihydroxy-acid dehydratase: ILV3.
(10) (S)-3-Methyl-2-oxopentanoic acid <=> L-Isoleucine. L-Isoleucine + 2-Oxoglutarate <=> (S)-3-Methyl-2-oxopentanoic acid + L-Glutamate (R02199, EC 2.6.1.42). Catalysed by branched-chain amino acid aminotransferase: PICST_34985, BAT2.

## Lysine biosynthesis, AAA pathway, 2-oxoglutarate => 2-aminoadipate => lysine (module M00030, complete in this genome)
(1) 2-Oxoglutarate + Acetyl-CoA <=> (R)-2-Hydroxybutane-1,2,4-tricarboxylate. Acetyl-CoA + H2O + 2-Oxoglutarate <=> (R)-2-Hydroxybutane-1,2,4-tricarboxylate + CoA (R00271, EC 2.3.3.14). Catalysed by homocitrate synthase: LYS21 (PICST_28701), LYS22 (PICST_89386).
(2) (R)-2-Hydroxybutane-1,2,4-tricarboxylate <=> (Z)-But-1-ene-1,2,4-tricarboxylate. (R)-2-Hydroxybutane-1,2,4-tricarboxylate <=> (Z)-But-1-ene-1,2,4-tricarboxylate + H2O (R03444, EC 4.2.1.-). Catalysed by homoaconitase: ACO2.
(3) (Z)-But-1-ene-1,2,4-tricarboxylate <=> Homoisocitrate. Homoisocitrate <=> (Z)-But-1-ene-1,2,4-tricarboxylate + H2O (R04371, EC 4.2.1.36). Catalysed by homoaconitate hydratase: LYS4 (PICST_88705).
(4) Homoisocitrate <=> 2-Oxoadipate. Homoisocitrate + NAD+ <=> 2-Oxoadipate + CO2 + NADH + H+ (R01934, EC 1.1.1.87). Catalysed by homoisocitrate dehydrogenase: LYS12 (PICST_50442).
(5) 2-Oxoadipate <=> L-2-Aminoadipate. L-2-Aminoadipate + 2-Oxoglutarate <=> 2-Oxoadipate + L-Glutamate (R01939, EC 2.6.1.39). Catalysed by aromatic amino acid aminotransferase I / 2-aminoadipate transaminase: ARO8 (PICST_66767).
(6) L-2-Aminoadipate <=> L-2-Aminoadipate adenylate. L-2-Aminoadipate + ATP <=> L-2-Aminoadipate adenylate + Diphosphate (R03098, EC 1.2.1.95). Catalysed by L-2-aminoadipate reductase: LYS2 (PICST_68020).
(7) L-2-Aminoadipate adenylate <=> alpha-Aminoadipoyl-S-acyl enzyme. L-2-Aminoadipate adenylate + Holo-Lys2 <=> alpha-Aminoadipoyl-S-acyl enzyme + AMP (R04863, EC 1.2.1.95). Catalysed by L-2-aminoadipate reductase: LYS2.
(8) alpha-Aminoadipoyl-S-acyl enzyme <=> L-2-Aminoadipate 6-semialdehyde. alpha-Aminoadipoyl-S-acyl enzyme + NADPH + H+ <=> L-2-Aminoadipate 6-semialdehyde + Holo-Lys2 + NADP+ (R04390, EC 1.2.1.95). Catalysed by L-2-aminoadipate reductase: LYS2.
(9) L-2-Aminoadipate 6-semialdehyde <=> N6-(L-1,3-Dicarboxypropyl)-L-lysine. N6-(L-1,3-Dicarboxypropyl)-L-lysine + NADP+ + H2O <=> L-Glutamate + L-2-Aminoadipate 6-semialdehyde + NADPH + H+ (R02315, EC 1.5.1.10). Catalysed by saccharopine dehydrogenase (NADP+, L-glutamate forming): LYS9 (PICST_70210).
(10) N6-(L-1,3-Dicarboxypropyl)-L-lysine <=> L-Lysine. N6-(L-1,3-Dicarboxypropyl)-L-lysine + NAD+ + H2O <=> L-Lysine + 2-Oxoglutarate + NADH + H+ (R00715, EC 1.5.1.7). Catalysed by saccharopine dehydrogenase (NAD+, L-lysine forming): LYS1 (PICST_86170).

## De novo purine biosynthesis, PRPP + glutamine => IMP (module M00048, complete in this genome)
(1) 5-Phospho-alpha-D-ribose 1-diphosphate + L-Glutamine <=> 5-Phosphoribosylamine. 5-Phosphoribosylamine + Diphosphate + L-Glutamate <=> L-Glutamine + 5-Phospho-alpha-D-ribose 1-diphosphate + H2O (R01072, EC 2.4.2.14). Catalysed by amidophosphoribosyltransferase: ADE4 (PICST_78788).
(2) 5-Phosphoribosylamine <=> 5'-Phosphoribosylglycinamide. ATP + 5-Phosphoribosylamine + Glycine <=> ADP + Orthophosphate + 5'-Phosphoribosylglycinamide (R04144, EC 6.3.4.13). Catalysed by phosphoribosylamine--glycine ligase / phosphoribosylformylglycinamidine cyclo-ligase: PICST_78660.
(3) 5'-Phosphoribosylglycinamide <=> 5'-Phosphoribosyl-N-formylglycinamide. 10-Formyltetrahydrofolate + 5'-Phosphoribosylglycinamide <=> Tetrahydrofolate + 5'-Phosphoribosyl-N-formylglycinamide (R04325, EC 2.1.2.2). Catalysed by phosphoribosylglycinamide formyltransferase: PUR3 (PICST_34864).
(4) 5'-Phosphoribosyl-N-formylglycinamide <=> 2-(Formamido)-N1-(5'-phosphoribosyl)acetamidine. ATP + 5'-Phosphoribosyl-N-formylglycinamide + L-Glutamine + H2O <=> ADP + Orthophosphate + 2-(Formamido)-N1-(5'-phosphoribosyl)acetamidine + L-Glutamate (R04463, EC 6.3.5.3). Catalysed by phosphoribosylformylglycinamidine synthase: ADE6 (PICST_75569).
